aspartate degradation II in an organism or community that the file does not name
Subsystem of SoFBA (taritkonuntakiet/dphil-fba-models), a genome-scale metabolic model of an organism or community that the file does not name. It holds 16 reactions and 20 genes.

reaction | equation | compartment | EC | gene rule | PMID
MALATE_DEH_RXN_c_day: MALATE-DEH-RXN:Malate dehydrogenase | NAD + MAL <-> OXALACETIC_ACID + PROTON + NADH | cytosol | 1.1.1.37 | (SOLYC01G106480.2) or (SOLYC11G007990.1) or (SOLYC03G071590.2) or (SOLYC01G090710.2) or (SOLYC12G014180.1) or (SOLYC09G090140.2) or (SOLYC09G091070.1) or (SOLYC03G115990.1) or (SOLYC07G062650.2) or (SOLYC02G063490.2) | -
ASPAMINOTRANS_RXN_c_day: ASPAMINOTRANS-RXN:Aspartate aminotransferase | 2-KETOGLUTARATE + L-ASPARTATE <-> OXALACETIC_ACID + GLT | cytosol | 2.6.1.1 | (SOLYC10G075170.1) or (SOLYC04G054710.2) or (SOLYC08G079750.2) or (SOLYC07G055210.2) or (SOLYC03G007070.2) or (SOLYC11G044840.1) or (SOLYC03G120450.2) or (SOLYC08G041870.2) or (SOLYC08G068330.2) or (SOLYC07G032740.2) | -
ASPAMINOTRANS_RXN_m_day: ASPAMINOTRANS-RXN:Aspartate aminotransferase | L-ASPARTATE + 2-KETOGLUTARATE <-> GLT + OXALACETIC_ACID | mitochondrion | 2.6.1.1 | (SOLYC10G075170.1) or (SOLYC04G054710.2) or (SOLYC08G079750.2) or (SOLYC07G055210.2) or (SOLYC03G007070.2) or (SOLYC11G044840.1) or (SOLYC03G120450.2) or (SOLYC08G041870.2) or (SOLYC08G068330.2) or (SOLYC07G032740.2) | -
MALATE_DEH_RXN_m_day: MALATE-DEH-RXN:Malate dehydrogenase | NAD + MAL <-> PROTON + OXALACETIC_ACID + NADH | mitochondrion | 1.1.1.37 | (SOLYC01G106480.2) or (SOLYC11G007990.1) or (SOLYC03G071590.2) or (SOLYC01G090710.2) or (SOLYC12G014180.1) or (SOLYC09G090140.2) or (SOLYC09G091070.1) or (SOLYC03G115990.1) or (SOLYC07G062650.2) or (SOLYC02G063490.2) | -
ASPAMINOTRANS_RXN_p_day: ASPAMINOTRANS-RXN:Aspartate aminotransferase | 2-KETOGLUTARATE + L-ASPARTATE <-> OXALACETIC_ACID + GLT | compartment p | 2.6.1.1 | (SOLYC10G075170.1) or (SOLYC04G054710.2) or (SOLYC08G079750.2) or (SOLYC07G055210.2) or (SOLYC03G007070.2) or (SOLYC11G044840.1) or (SOLYC03G120450.2) or (SOLYC08G041870.2) or (SOLYC08G068330.2) or (SOLYC07G032740.2) | -
MALATE_DEH_RXN_p_day: MALATE-DEH-RXN:Malate dehydrogenase | MAL + NAD <-> OXALACETIC_ACID + PROTON + NADH | compartment p | 1.1.1.37 | (SOLYC01G106480.2) or (SOLYC11G007990.1) or (SOLYC03G071590.2) or (SOLYC01G090710.2) or (SOLYC12G014180.1) or (SOLYC09G090140.2) or (SOLYC09G091070.1) or (SOLYC03G115990.1) or (SOLYC07G062650.2) or (SOLYC02G063490.2) | -
ASPAMINOTRANS_RXN_x_day: ASPAMINOTRANS-RXN:Aspartate aminotransferase | L-ASPARTATE + 2-KETOGLUTARATE <-> GLT + OXALACETIC_ACID | compartment x | 2.6.1.1 | (SOLYC10G075170.1) or (SOLYC04G054710.2) or (SOLYC08G079750.2) or (SOLYC07G055210.2) or (SOLYC03G007070.2) or (SOLYC11G044840.1) or (SOLYC03G120450.2) or (SOLYC08G041870.2) or (SOLYC08G068330.2) or (SOLYC07G032740.2) | -
MALATE_DEH_RXN_x_day: MALATE-DEH-RXN:Malate dehydrogenase | NAD + MAL <-> NADH + PROTON + OXALACETIC_ACID | compartment x | 1.1.1.37 | (SOLYC01G106480.2) or (SOLYC11G007990.1) or (SOLYC03G071590.2) or (SOLYC01G090710.2) or (SOLYC12G014180.1) or (SOLYC09G090140.2) or (SOLYC09G091070.1) or (SOLYC03G115990.1) or (SOLYC07G062650.2) or (SOLYC02G063490.2) | -
MALATE_DEH_RXN_c_night: MALATE-DEH-RXN:Malate dehydrogenase | NAD + MAL <-> PROTON + NADH + OXALACETIC_ACID | cytosol | 1.1.1.37 | (SOLYC01G106480.2) or (SOLYC11G007990.1) or (SOLYC03G071590.2) or (SOLYC01G090710.2) or (SOLYC12G014180.1) or (SOLYC09G090140.2) or (SOLYC09G091070.1) or (SOLYC03G115990.1) or (SOLYC07G062650.2) or (SOLYC02G063490.2) | -
ASPAMINOTRANS_RXN_c_night: ASPAMINOTRANS-RXN:Aspartate aminotransferase | 2-KETOGLUTARATE + L-ASPARTATE <-> OXALACETIC_ACID + GLT | cytosol | 2.6.1.1 | (SOLYC10G075170.1) or (SOLYC04G054710.2) or (SOLYC08G079750.2) or (SOLYC07G055210.2) or (SOLYC03G007070.2) or (SOLYC11G044840.1) or (SOLYC03G120450.2) or (SOLYC08G041870.2) or (SOLYC08G068330.2) or (SOLYC07G032740.2) | -
ASPAMINOTRANS_RXN_m_night: ASPAMINOTRANS-RXN:Aspartate aminotransferase | L-ASPARTATE + 2-KETOGLUTARATE <-> GLT + OXALACETIC_ACID | mitochondrion | 2.6.1.1 | (SOLYC10G075170.1) or (SOLYC04G054710.2) or (SOLYC08G079750.2) or (SOLYC07G055210.2) or (SOLYC03G007070.2) or (SOLYC11G044840.1) or (SOLYC03G120450.2) or (SOLYC08G041870.2) or (SOLYC08G068330.2) or (SOLYC07G032740.2) | -
MALATE_DEH_RXN_m_night: MALATE-DEH-RXN:Malate dehydrogenase | NAD + MAL <-> NADH + OXALACETIC_ACID + PROTON | mitochondrion | 1.1.1.37 | (SOLYC01G106480.2) or (SOLYC11G007990.1) or (SOLYC03G071590.2) or (SOLYC01G090710.2) or (SOLYC12G014180.1) or (SOLYC09G090140.2) or (SOLYC09G091070.1) or (SOLYC03G115990.1) or (SOLYC07G062650.2) or (SOLYC02G063490.2) | -
ASPAMINOTRANS_RXN_p_night: ASPAMINOTRANS-RXN:Aspartate aminotransferase | 2-KETOGLUTARATE + L-ASPARTATE <-> GLT + OXALACETIC_ACID | compartment p | 2.6.1.1 | (SOLYC10G075170.1) or (SOLYC04G054710.2) or (SOLYC08G079750.2) or (SOLYC07G055210.2) or (SOLYC03G007070.2) or (SOLYC11G044840.1) or (SOLYC03G120450.2) or (SOLYC08G041870.2) or (SOLYC08G068330.2) or (SOLYC07G032740.2) | -
MALATE_DEH_RXN_p_night: MALATE-DEH-RXN:Malate dehydrogenase | MAL + NAD <-> OXALACETIC_ACID + PROTON + NADH | compartment p | 1.1.1.37 | (SOLYC01G106480.2) or (SOLYC11G007990.1) or (SOLYC03G071590.2) or (SOLYC01G090710.2) or (SOLYC12G014180.1) or (SOLYC09G090140.2) or (SOLYC09G091070.1) or (SOLYC03G115990.1) or (SOLYC07G062650.2) or (SOLYC02G063490.2) | -
ASPAMINOTRANS_RXN_x_night: ASPAMINOTRANS-RXN:Aspartate aminotransferase | L-ASPARTATE + 2-KETOGLUTARATE <-> OXALACETIC_ACID + GLT | compartment x | 2.6.1.1 | (SOLYC10G075170.1) or (SOLYC04G054710.2) or (SOLYC08G079750.2) or (SOLYC07G055210.2) or (SOLYC03G007070.2) or (SOLYC11G044840.1) or (SOLYC03G120450.2) or (SOLYC08G041870.2) or (SOLYC08G068330.2) or (SOLYC07G032740.2) | -
MALATE_DEH_RXN_x_night: MALATE-DEH-RXN:Malate dehydrogenase | MAL + NAD <-> NADH + OXALACETIC_ACID + PROTON | compartment x | 1.1.1.37 | (SOLYC01G106480.2) or (SOLYC11G007990.1) or (SOLYC03G071590.2) or (SOLYC01G090710.2) or (SOLYC12G014180.1) or (SOLYC09G090140.2) or (SOLYC09G091070.1) or (SOLYC03G115990.1) or (SOLYC07G062650.2) or (SOLYC02G063490.2) | -

Genes: SOLYC01G106480.2, SOLYC11G007990.1, SOLYC03G071590.2, SOLYC01G090710.2, SOLYC12G014180.1, SOLYC09G090140.2, SOLYC09G091070.1, SOLYC03G115990.1, SOLYC07G062650.2, SOLYC02G063490.2, SOLYC10G075170.1, SOLYC04G054710.2, SOLYC08G079750.2, SOLYC07G055210.2, SOLYC03G007070.2, SOLYC11G044840.1, SOLYC03G120450.2, SOLYC08G041870.2, SOLYC08G068330.2, SOLYC07G032740.2